One subsystem of . (ModelSEED/MicrobiomeNotebooks), a genome-scale metabolic model of Blautia hydrogenotrophica DSM 10507: 3 reactions and 4 genes.
The model file names no subsystems; reactions are grouped by the subsystem or pathway that their identifiers have in BiGG, VMH, KEGG or MetaCyc, so a group may be only a fragment of its pathway.

1. UDP-N-acetylmuramate:L-alanine ligase (ADP-forming), EC 6.3.2.8
   ATP + L-Alanine + UDP-MurNAc → ADP + Phosphate + H+ + UDP-N-acetylmuramoyl-L-alanine  (cytosol)
   Genes: CIHHOC_14655

2. UDP-N-acetylmuramoyl-L-alanine:D-glutamate ligase(ADP-forming), EC 6.3.2.9
   ATP + D-Glutamate + UDP-N-acetylmuramoyl-L-alanine → ADP + Phosphate + H+ + UDP-N-acetylmuramoyl-L-alanyl-D-glutamate  (cytosol)
   Genes: CIHHOC_13175

3. glutamate racemase, EC 5.1.1.3
   L-Glutamate ⇌ D-Glutamate  (cytosol)
   Genes: CIHHOC_03590 or CIHHOC_16245

Genes: CIHHOC_14655, CIHHOC_13175, CIHHOC_03590, CIHHOC_16245

Subsystem: D-Glutamine and D-glutamate metabolism